One subsystem of Lactobacillus plantarum strain DSM 2601 (Tjmoutinho/Lactobacillus), a genome-scale metabolic model of Lactiplantibacillus plantarum: 9 reactions and 12 genes.
The model file names no subsystems; reactions are grouped by the subsystem or pathway that their identifiers have in BiGG, VMH, KEGG or MetaCyc, so a group may be only a fragment of its pathway.

1. ATP:(R)-mevalonate 5-phosphotransferase, EC 2.7.1.36
   ATP + Mevalonic acid ⇌ ADP + H+ + 5-phosphomevalonate  (cytosol)
   Genes: 1590_._345_._peg_._262 or (1590_._345_._peg_._2347 or 1590_._345_._peg_._650)

2. ATP:(R)-5-phosphomevalonate phosphotransferase, EC 2.7.4.2
   ATP + H+ + 5-phosphomevalonate ⇌ ADP + 5-diphosphomevalonate  (cytosol)
   Genes: 1590_._345_._peg_._260

3. ATP:(R)-5-diphosphomevalonate carboxy-lyase (adding ATP; isopentenyl-diphosphate-forming), EC 4.1.1.33
   ATP + 5-diphosphomevalonate → ADP + Phosphate + CO2 + Isopentenyldiphosphate  (cytosol)
   Genes: 1590_._345_._peg_._261

4. trans,trans-Farnesyl-diphosphate:isopentenyl-diphosphate farnesyltranstransferase, EC 2.5.1.29
   Isopentenyldiphosphate + Farnesyldiphosphate → PPi + H+ + Geranylgeranyl diphosphate  (cytosol)
   Genes: (1590_._345_._peg_._1784 or 1590_._345_._peg_._1844) or 1590_._345_._peg_._1785

5. Isopentenyl-diphosphate delta3-delta2-isomerase, EC 5.3.3.2
   Isopentenyldiphosphate ⇌ DMAPP  (cytosol)
   Genes: 1590_._345_._peg_._259

6. Dimethylallyl-diphosphate:isopentenyl-diphosphate, EC 2.5.1.1
   Isopentenyldiphosphate + DMAPP → PPi + H+ + Geranyldiphosphate  (cytosol)
   Genes: 1590_._345_._peg_._139

7. Geranyl-diphosphate:isopentenyl-diphosphate geranyltrans-transferase, EC 2.5.1.10
   Isopentenyldiphosphate + Geranyldiphosphate → PPi + H+ + Farnesyldiphosphate  (cytosol)
   Genes: 1590_._345_._peg_._139 or 1590_._345_._peg_._139

8. Undecaprenyl diphosphate synthase, EC 2.5.1.31
   8 Isopentenyldiphosphate + Farnesyldiphosphate ⇌ 8 PPi + 8 H+ + Bactoprenyl diphosphate  (cytosol)
   Genes: 1590_._345_._peg_._534

9. (R)-Mevalonate:NAD+ oxidoreductase (CoA-acetylating), EC 1.1.1.88
   2 NAD + CoA + Mevalonic acid ⇌ 2 NADH + 2 H+ + HMG-CoA  (cytosol)
   Genes: 1590_._345_._peg_._3059

Subsystem: Terpenoid backbone biosynthesis